One subsystem of AGORA2 Enterococcus faecalis ERV31, a genome-scale metabolic model of Enterococcus faecalis ERV31, version 2.01: 26 reactions and 47 genes.

1. aldehyde dehydrogenase (aminoacetaldehyde, nad[c]), EC 1.2.1.3
   Aminoacetaldehyde + H2O + NAD+ <=> Glycine + 2 H+ + NADH  (cytosol)
   Genes: WP_002383875.1 or WP_002357511.1
   MetaNetX MNXR27865

2. acetate kinase, EC 2.7.2.1
   Acetate + ATP <=> Acetyl phosphate + ADP  (cytosol)
   Genes: WP_002357064.1 or HMPREF1332_RS09685
   MetaNetX MNXR390

3. phosphotransacetylase, EC 2.3.1.8
   Acetyl-CoA + phosphate <=> Acetyl phosphate + CoA  (cytosol)
   Genes: WP_002355836.1 or HMPREF1332_RS00870
   MetaNetX MNXR4502

4. (R)-Acetoin racemase
   (R)-Acetoin <=> (S)-Acetoin  (cytosol)
   Genes: HMPREF1332_RS07430 or WP_002354925.1

5. alcohol dehydrogenase (glycerol), EC 1.1.1.1
   D-Glyceraldehyde + H+ + NADH <=> Glycerol + NAD+  (cytosol)
   Genes: HMPREF1332_RS01115 or HMPREF1332_RS07030 or WP_002359028.1 or HMPREF1332_RS06135 or WP_002382342.1
   MetaNetX MNXR68334

6. alcohol dehydrogenase (butanol), EC 1.1.1.-
   butanol + NAD+ <=> Butanal + H+ + NADH  (cytosol)
   Genes: (HMPREF1332_RS11815 or WP_010714991.1) and unknown gene
   MetaNetX MNXR15352

7. Dihydroxyacetone phosphotransferase, EC 2.7.1.121
   glycerone + Phosphoenolpyruvate => Dihydroxyacetone phosphate + Pyruvate  (cytosol)
   Genes: HMPREF1332_RS05150 or HMPREF1332_RS05150 or HMPREF1332_RS05160 or HMPREF1332_RS05155
   MetaNetX MNXR1539

8. Methylglyoxal Synthase, EC 4.2.3.3
   Dihydroxyacetone phosphate => methylglyoxal + phosphate  (cytosol)
   Genes: WP_002355823.1 or HMPREF1332_RS00920
   Rhea 17940; KEGG R01016; MetaNetX MNXR101551

9. Lactoylglutathione Lyase, EC 4.4.1.5
   Reduced glutathione + methylglyoxal => (R)-S-lactoylglutathionate(1-)  (cytosol)
   Genes: WP_002358003.1 or HMPREF1332_RS14890
   Rhea 19072; KEGG R02530; MetaNetX MNXR100355

10. Hydroxyacylglutathione Hydrolase, EC 3.1.2.6
   H2O + (R)-S-lactoylglutathionate(1-) => Reduced glutathione + H+ + D-lactate  (cytosol)
   Genes: HMPREF1332_RS02500
   Rhea 25248; KEGG R01736; MetaNetX MNXR100353

11. D-Lactate dehydrogenase irreversible, EC 1.1.2.4, 1.1.2.5
   2 Ferricytochrome c + D-lactate => 2 Ferrocytochrome C + 2 H+ + Pyruvate  (cytosol)
   Genes: HMPREF1332_RS13675
   MetaNetX MNXR68632

12. 2-Hydroxyethylenedicarboxylate carboxy-lyase (pyruvate-forming)
   CO2 + Pyruvate <=> enol-Oxaloacetate + H+  (cytosol)
   Genes: WP_002355939.1

13. 2-aceto-2-hydroxybutanoate synthase, EC 2.2.1.6
   2-Oxobutanoate + H+ + Pyruvate => (S)-2-Aceto-2-hydroxybutanoate + CO2  (cytosol)
   Genes: WP_002357923.1
   MetaNetX MNXR76182

14. D-Lactate Dehydrogenase, EC 1.1.1.28
   D-lactate + NAD+ <=> H+ + NADH + Pyruvate  (cytosol)
   Genes: HMPREF1332_RS13675 or HMPREF1332_RS13675
   Rhea 16372; KEGG R00704; MetaNetX MNXR101037

15. pyruvate formate lyase, EC 2.3.1.54
   CoA + Pyruvate => Acetyl-CoA + Formate  (cytosol)
   Genes: HMPREF1332_RS06035 or HMPREF1332_RS06030
   MetaNetX MNXR4175

16. acetaldehyde dehydrogenase (acetylating), EC 1.2.1.10
   Acetaldehyde + CoA + NAD+ <=> Acetyl-CoA + H+ + NADH  (cytosol)
   Genes: HMPREF1332_RS01115 or HMPREF1332_RS06090
   MetaNetX MNXR353

17. Acetyl-CoA:carbon-dioxide ligase (ADP-forming), EC 6.4.1.2
   Acetyl-CoA + Carboxybiotin-carboxyl-carrier protein => Holocarboxylase (biotin covalent bound to Lys residue of apoC) + Malonyl-CoA  (cytosol)
   Genes: HMPREF1332_RS15145 and HMPREF1332_RS15150
   MetaNetX MNXR48676

18. Pyruvate-flavodoxin oxidoreductase (EC 1.2.7.-), EC 1.2.7.1
   Acetyl-CoA + CO2 + Reduced ferredoxin <=> CoA + Oxidized ferredoxin + H+ + Pyruvate  (cytosol)
   Genes: HMPREF1332_RS09100 or HMPREF1332_RS09975
   MetaNetX MNXR84837

19. D-lactate dehydrogenase, EC 1.1.2.4
   D-lactate + Ubiquinone-8 => Pyruvate + Ubiquinol-8  (cytosol)
   Genes: HMPREF1332_RS13675
   MetaNetX MNXR69308

20. Lactaldehyde Dehydrogenase, EC 1.2.1.22
   H2O + (S)-lactaldehyde + NAD+ => 2 H+ + L-lactate + NADH  (cytosol)
   Genes: HMPREF1332_RS12100
   Rhea 14280; KEGG R01446; MetaNetX MNXR101018

21. S lactate acetaldehyde lyase formate forming
   L-lactate => Acetaldehyde + Formate  (cytosol)
   Genes: HMPREF1332_RS11745

22. L-Lactate dehydrogenase, irreversible
   2 Ferricytochrome c + L-lactate => 2 Ferrocytochrome C + 2 H+ + Pyruvate  (cytosol)
   Genes: HMPREF1332_RS01700 or WP_002355458.1 or HMPREF1332_RS12105 or WP_002356251.1

23. L-Lactate dehydrogenase (ubiquinone), EC 1.1.2.3
   L-lactate + Ubiquinone-8 => Pyruvate + Ubiquinol-8  (cytosol)
   Genes: HMPREF1332_RS12105 or WP_002355458.1 or HMPREF1332_RS01700 or WP_002356251.1
   MetaNetX MNXR55668

24. L-Lactate dehydrogenase (menaquinone), EC 1.1.2.3
   L-lactate + Menaquinone 8 => Menaquinol 8 + Pyruvate  (cytosol)
   Genes: WP_002355458.1 or HMPREF1332_RS01700 or HMPREF1332_RS12105 or WP_002356251.1
   MetaNetX MNXR69304

25. Malic Enzyme (NADP), EC 1.1.1.40
   L-malate + NADP+ => CO2 + NADPH + Pyruvate  (cytosol)
   Genes: HMPREF1332_RS14565
   Rhea 18256; KEGG R00216; MetaNetX MNXR101443

26. Pyrophosphate:acetate phosphotransferase
   Acetate + Diphosphate => Acetyl phosphate + phosphate  (cytosol)
   Genes: HMPREF1332_RS11365 or WP_002383452.1 or HMPREF1332_RS04555 or HMPREF1332_RS09020 or HMPREF1332_RS12395 or WP_002366182.1 or WP_002382667.1
   MetaNetX MNXR8294

Subsystem: Pyruvate metabolism